# Cardiolipin Biosynthesis CL(18:2(9Z,12Z)/22:6(4Z,7Z,10Z,13Z,16Z,19Z)/20:4(5Z,8Z,11Z,14Z)/20:4(5Z,8Z,11Z,14Z)) (SMP0029541, PW030418)

Organism: Homo sapiens
Category: Metabolic

## Summary
Cardiolipin (CL) is an important component of the inner mitochondrial membrane where it constitutes about 20% of the total lipid composition. It is essential for the optimal function of numerous enzymes that are involved in mitochondrial energy metabolism. (Wikipedia) Cardiolipin biosynthesis occurs mainly in the mitochondria, but there also exists an alternative synthesis route for CDP-diacylglycerol that takes place in the endoplasmic reticulum. This second route may supplement this pathway. All membrane-localized enzymes are coloured dark green in the image. First, dihydroxyacetone phosphate (or glycerone phosphate) from glycolysis is used by the cytosolic enzyme glycerol-3-phosphate dehydrogenase [NAD(+)] to synthesize sn-glycerol 3-phosphate. Second, the mitochondrial outer membrane enzyme glycerol-3-phosphate acyltransferase esterifies an acyl-group to the sn-1 position of sn-glycerol 3-phosphate to form 1-acyl-sn-glycerol 3-phosphate (lysophosphatidic acid or LPA). Third, the enzyme 1-acyl-sn-glycerol-3-phosphate acyltransferase converts LPA into phosphatidic acid (PA or 1,2-diacyl-sn-glycerol 3-phosphate) by esterifying an acyl-group to the sn-2 position of the glycerol backbone. PA is then transferred to the inner mitochondrial membrane to continue cardiolipin synthesis. Fourth, magnesium-dependent phosphatidate cytidylyltransferase catalyzes the conversion of PA into CDP-diacylglycerol. Fifth, CDP-diacylglycerol--glycerol-3-phosphate 3-phosphatidyltransferase synthesizes phosphatidylglycerophosphate (PGP). Sixth, phosphatidylglycerophosphatase and protein-tyrosine phosphatase dephosphorylates PGP to form phosphatidylglycerol (PG). Last, cardiolipin synthase catalyzes the synthesis of cardiolipin by transferring a phosphatidyl group from a second CDP-diacylglycerol to PG. It requires a divalent metal cation cofactor.

## Reactions
1. NADH + Dihydroxyacetone phosphate + Hydrogen Ion => NAD + Glycerol 3-phosphate; catalysed by Glycerol-3-phosphate dehydrogenase [NAD(+)], cytoplasmic (GPD1)
2. Linoleoyl-CoA + Glycerol 3-phosphate => Coenzyme A + LPA(18:2(9Z,12Z)/0:0); catalysed by Glycerol-3-phosphate acyltransferase 1, mitochondrial (GPAM)
3. Docosahexaenoyl-CoA + LPA(18:2(9Z,12Z)/0:0) => Coenzyme A + PA(18:2(9Z,12Z)/22:6(4Z,7Z,10Z,13Z,16Z,19Z)); catalysed by 1-acyl-sn-glycerol-3-phosphate acyltransferase epsilon (AGPAT5)
4. Cytidine triphosphate + PA(18:2(9Z,12Z)/22:6(4Z,7Z,10Z,13Z,16Z,19Z)) => CDP-DG(18:2(9Z,12Z)/22:6(4Z,7Z,10Z,13Z,16Z,19Z)) + Pyrophosphate; catalysed by Phosphatidate cytidylyltransferase 2 (CDS2); EC 2.7.7.41
5. CDP-DG(18:2(9Z,12Z)/22:6(4Z,7Z,10Z,13Z,16Z,19Z)) + Glycerol 3-phosphate => Cytidine monophosphate + PGP(18:2(9Z,12Z)/22:6(4Z,7Z,10Z,13Z,16Z,19Z)); catalysed by CDP-diacylglycerol--glycerol-3-phosphate 3-phosphatidyltransferase, mitochondrial (PGS1); EC 2.7.8.5
6. Water + PGP(18:2(9Z,12Z)/22:6(4Z,7Z,10Z,13Z,16Z,19Z)) => PG(18:2(9Z,12Z)/22:6(4Z,7Z,10Z,13Z,16Z,19Z)) + Phosphate; catalysed by Phosphatidylglycerophosphatase and protein-tyrosine phosphatase 1 (PTPMT1)
7. PG(18:2(9Z,12Z)/22:6(4Z,7Z,10Z,13Z,16Z,19Z)) + CDP-DG(20:4(5Z,8Z,11Z,14Z)/20:4(5Z,8Z,11Z,14Z)) => Cytidine monophosphate + CL(18:2(9Z,12Z)/22:6(4Z,7Z,10Z,13Z,16Z,19Z)/20:4(5Z,8Z,11Z,14Z)/20:4(5Z,8Z,11Z,14Z)); catalysed by Cardiolipin synthase (CRLS1)

## Linked pathways
Glycolysis via Dihydroxyacetone phosphate

## Proteins
Phosphatidate cytidylyltransferase 2 (CDS2, O95674); Cardiolipin synthase (CRLS1, Q9UJA2); CDP-diacylglycerol--glycerol-3-phosphate 3-phosphatidyltransferase, mitochondrial (PGS1, Q32NB8); Glycerol-3-phosphate acyltransferase 1, mitochondrial (GPAM, Q9HCL2); Glycerol-3-phosphate dehydrogenase [NAD(+)], cytoplasmic (GPD1, P21695); Phosphatidylglycerophosphatase and protein-tyrosine phosphatase 1 (PTPMT1, Q8WUK0); 1-acyl-sn-glycerol-3-phosphate acyltransferase epsilon (AGPAT5, Q9NUQ2)

## Metabolites
CDP-DG(18:2(9Z,12Z)/22:6(4Z,7Z,10Z,13Z,16Z,19Z)); CDP-DG(20:4(5Z,8Z,11Z,14Z)/20:4(5Z,8Z,11Z,14Z)); CL(18:2(9Z,12Z)/22:6(4Z,7Z,10Z,13Z,16Z,19Z)/20:4(5Z,8Z,11Z,14Z)/20:4(5Z,8Z,11Z,14Z)); Coenzyme A; Cytidine monophosphate; Cytidine triphosphate; Dihydroxyacetone phosphate; Docosahexaenoyl-CoA; Glycerol 3-phosphate; Hydrogen Ion; LPA(18:2(9Z,12Z)/0:0); Linoleoyl-CoA; NAD; NADH; PA(18:2(9Z,12Z)/22:6(4Z,7Z,10Z,13Z,16Z,19Z)); PG(18:2(9Z,12Z)/22:6(4Z,7Z,10Z,13Z,16Z,19Z)); PGP(18:2(9Z,12Z)/22:6(4Z,7Z,10Z,13Z,16Z,19Z)); Phosphate; Pyrophosphate; Water

## References
PMID 16678169, PMID 21173190, PMID 22409430, PMID 18238778, PMID 16460752, PMID 24549054, PMID 7772607, PMID 14702039, PMID 17974005